One subsystem of 888828.3 (emmamglass/ProbioticsAndWomensHealth), a genome-scale metabolic model of Haemophilus parainfluenzae ATCC 33392: 18 reactions and 21 genes.
The model file names no subsystems; reactions are grouped by the subsystem or pathway that their identifiers have in BiGG, VMH, KEGG or MetaCyc, so a group may be only a fragment of its pathway.
Identifiers like hpit:NCTC13334_00440 are KEGG genes, often of other species, which seem to stand in for this genome's matching genes.

1. Shikimate 5-Dehydrogenase, EC 1.1.1.25, 1.1.1.282
   Shikimate + NADP <-> 3-Dehydroshikimate + NADPH + H+  (cytosol)
   Genes: hpit:NCTC13334_00440 or hpr:PARA_06220

2. 3-DEHYDROQUINATE-DEHYDRATASE-RXN, EC 4.2.1.10
   5-Dehydroquinate <-> H2O + 3-Dehydroshikimate  (cytosol)
   Genes: hpr:PARA_08870

3. ATP:shikimate 3-phosphotransferase, EC 2.7.1.71
   ATP + Shikimate <-> 3-phosphoshikimate + ADP + H+  (cytosol)
   Genes: hpr:PARA_02430

4. 3-Phosphoshikimate 1-Carboxyvinyltransferase, EC 2.5.1.19
   Phosphoenolpyruvate + 3-phosphoshikimate -> Phosphate + 5-O--1-Carboxyvinyl-3-phosphoshikimate  (cytosol)
   Genes: hpr:PARA_18020

5. Chorismate Synthase, EC 4.2.3.5
   5-O--1-Carboxyvinyl-3-phosphoshikimate -> Chorismate + Phosphate  (cytosol)
   Genes: hpr:PARA_19090 or clap:NCTC11466_01257

6. Chorismate Mutase, EC 5.4.99.5
   Chorismate -> Prephenate  (cytosol)
   Genes: hpr:PARA_12600 or hpr:PARA_15770

7. Prephenate Dehydratase, EC 4.2.1.51, 4.2.1.91
   Prephenate + H+ -> Phenylpyruvate + H2O + CO2  (cytosol)
   Genes: hpr:PARA_12600 or ree:electrica_01070 or eae:EAE_01295 or lri:NCTC12151_00836

8. Prephenate Dehydrogenase, EC 1.3.1.12
   NAD + Prephenate -> NADH + CO2 + p-hydroxyphenylpyruvate  (cytosol)
   Genes: hpr:PARA_15770

9. ANS, EC 4.1.3.27
   L-Glutamine + Chorismate -> Pyruvate + L-Glutamate + H+ + Anthranilate  (cytosol)
   Genes: hpr:PARA_16870 or hpr:PARA_16880

10. ANPRT, EC 2.4.2.18
   Anthranilate + PRPP -> N-5-phosphoribosyl-anthranilate + PPi + H+  (cytosol)
   Genes: daa:AKL17_1428 or hpr:PARA_16900

11. Pra Isomerase, EC 5.3.1.24
   N-5-phosphoribosyl-anthranilate <-> 1-(2-carboxyphenylamino)-1-deoxyribulose 5-phosphate  (cytosol)
   Genes: hpr:PARA_16910

12. 1-(2-Carboxyphenylamino)-1-deoxy-D-ribulose-5-phosphate, EC 4.1.1.48
   1-(2-carboxyphenylamino)-1-deoxyribulose 5-phosphate + H+ -> Indoleglycerol phosphate + H2O + CO2  (cytosol)
   Genes: hpr:PARA_16910

13. (1S,2R)-1-C-(Indol-3-Yl)Glycerol 3-Phosphate D-Glyceraldehyde-3-Phosphate-Lyase, EC 4.1.2.8, 4.2.1.20
   Indoleglycerol phosphate <-> indol + Glyceraldehyde3-phosphate  (cytosol)
   Genes: hpr:PARA_16940 or hpr:PARA_16930

14. L-Serine hydro-lyase (adding indoleglycerol-phosphate), EC 4.2.1.122, 4.2.1.20
   L-Serine + indol -> L-Tryptophan + H2O  (cytosol)
   Genes: hpr:PARA_16940 or hpr:PARA_16930

15. Chorismate Pyruvate-Lyase (Amino-Accepting; Anthranilate-Forming), EC 4.1.3.27
   NH3 + Chorismate -> H2O + Pyruvate + H+ + Anthranilate  (cytosol)
   Genes: hpr:PARA_16870 or hpr:PARA_16880

16. Dahpsyn-Rxn.N, EC 2.5.1.54, 4.1.2.15
   H2O + Phosphoenolpyruvate + D-Erythrose4-phosphate -> DAHP + Phosphate  (cytosol)
   Genes: hpr:PARA_17900

17. 3-Dehydroquinate-Synthase-Rxn.D, EC 4.2.3.4
   DAHP -> Phosphate + 5-Dehydroquinate  (cytosol)
   Genes: hpr:PARA_02420

18. L-Arogenate hydro-lyase (decarboxylating), EC 4.2.1.51, 4.2.1.91
   Pretyrosine + H+ -> L-Phenylalanine + H2O + CO2  (cytosol)
   Genes: hpr:PARA_12600 or ree:electrica_01070 or eae:EAE_01295 or lri:NCTC12151_00836

Subsystem: Phenylalanine, tyrosine and tryptophan biosynthesis